Pyruvate metabolism in Moraxella catarrhalis BBH18
Subsystem of 1236608.7 (emmamglass/Bacterial_Pathogens_GENRE_Database), a genome-scale metabolic model of Moraxella catarrhalis BBH18. It holds 8 reactions and 8 genes.
The model file names no subsystems; reactions are grouped by the subsystem or pathway that their identifiers have in BiGG, VMH, KEGG or MetaCyc, so a group may be only a fragment of its pathway.
The model names genes by KEGG entries, such as mct:MCR_1202. These are probably homologs, not this organism's own genes.

1. Glyoxalase Ii (rxn33079_c), EC 3.1.2.6
   (R)-S-Lactoylglutathione + H2O <-> GSH + H+ + D-Lactate  (cytosol)
   Genes: mct:MCR_1202

2. (R)-S-Lactoylglutathione methylglyoxal-lyase (isomerizing) (rxn38132_c), EC 4.4.1.5
   (R)-S-Lactoylglutathione <-> 2-Oxopropanal + GSH  (cytosol)
   Genes: mct:MCR_1434

3. (R)-Lactate:ferricytochrome-c 2-oxidoreductase (rxn30364_c), EC 1.1.2.4
   D-Lactate + 2 Cytochrome c3+ <-> Pyruvate + 2 H+ + 2 Cytochrome c2+  (cytosol)
   Genes: mct:MCR_0314

4. ATP:pyruvate, water phosphotransferase (rxn33266_c), EC 2.7.9.2
   H2O + ATP + Pyruvate -> Phosphate + AMP + Phosphoenolpyruvate + 3 H+  (cytosol)
   Genes: mct:MCR_1104

5. Malate Dehydrogenase (Oxaloacetate Decarboxylating) (Nadp+) (rxn27983_c), EC 1.1.1.40
   NADP + L-Malate <-> NADPH + CO2 + Pyruvate  (cytosol)
   Genes: mct:MCR_0455

6. L-Lactate Dehydrogenase (Ferricytochrome) (rxn35452_c), EC 1.1.2.3
   L-Lactate + 2 Cytochrome c3+ <-> Pyruvate + 2 H+ + 2 Cytochrome c2+  (cytosol)
   Genes: mct:MCR_0822

7. Malate Synthase (rxn34244_c), EC 2.3.3.9, 4.1.3.2
   H2O + Acetyl-CoA + Glyoxalate -> CoA + H+ + L-Malate  (cytosol)
   Genes: mct:MCR_1621

8. Acetyl-CoA hydrolase (rxn30335_c), EC 3.1.2.1
   H2O + Acetyl-CoA -> CoA + Acetate + H+  (cytosol)
   Genes: dat:HRM2_15970

Genes: mct:MCR_0314, mct:MCR_1104, mct:MCR_0455, mct:MCR_1202, mct:MCR_1621, mct:MCR_0822, dat:HRM2_15970, mct:MCR_1434